A KEGG organism pathway
Organism: Agathobacter rectalis ATCC 33656 (Prokaryotes > Bacteria > Clostridia > Agathobacter) (part 4 of 5)
Genes are placed on KEGG's reference pathway by orthology. The organism may not use every step.

Further reactions
- S-Adenosyl-L-methionine <=> S-Adenosyl-L-homocysteine. S-Adenosyl-L-methionine + DNA cytosine <=> S-Adenosyl-L-homocysteine + 5-Methylcytosine in DNA (R04858, EC 2.1.1.37). Catalysed by DNA (cytosine-5)-methyltransferase 1: EUBREC_0156, EUBREC_0158, EUBREC_0163, EUBREC_0628, EUBREC_0812, EUBREC_2683.
- Sulfate <=> Adenylyl sulfate. ATP + Sulfate <=> Diphosphate + Adenylyl sulfate (R00529, EC 2.7.7.4). Catalysed by sulfate adenylyltransferase subunit 1: EUBREC_2469; sulfate adenylyltransferase subunit 2: EUBREC_2470.
- Sulfite <=> Hydrogen sulfide. Hydrogen sulfide + 3 NADP+ + 3 H2O <=> Sulfite + 3 NADPH + 3 H+ (R00858, EC 1.8.1.2). Catalysed by anaerobic sulfite reductase subunit C: EUBREC_0895.
- Adenylyl sulfate <=> Sulfite. AMP + Sulfite + FAD <=> Adenylyl sulfate + FADH2 (R08553, EC 1.8.99.2). Catalysed by adenylylsulfate reductase, subunit A: EUBREC_2472; adenylylsulfate reductase, subunit B: EUBREC_2471.
- 1-Acyl-sn-glycerol 3-phosphate <=> Phosphatidate. Phosphatidate + CoA <=> 1-Acyl-sn-glycerol 3-phosphate + Acyl-CoA (R02241, EC 2.3.1.51). Catalysed by 1-acyl-sn-glycerol-3-phosphate acyltransferase: EUBREC_0547, EUBREC_1703.
- (S)-1-Pyrroline-5-carboxylate <=> L-Proline. L-Proline + NAD+ <=> (S)-1-Pyrroline-5-carboxylate + NADH + H+ (R01248, EC 1.5.1.2). Catalysed by pyrroline-5-carboxylate reductase: EUBREC_1178.
- alpha-D-Glucose 6-phosphate <=> D-Glucose 1-phosphate. D-Glucose 1-phosphate <=> alpha-D-Glucose 6-phosphate (R00959, EC 5.4.2.2). Catalysed by phosphoglucomutase: EUBREC_2615.
- Choline phosphate <=> CDP-choline. CTP + Choline phosphate <=> Diphosphate + CDP-choline (R01890, EC 2.7.7.15). Catalysed by choline-phosphate cytidylyltransferase: EUBREC_2650.
- L-Arogenate <=> L-Phenylalanine. L-Arogenate <=> L-Phenylalanine + H2O + CO2 (R00691, EC 4.2.1.51). Catalysed by chorismate mutase / prephenate dehydratase: EUBREC_1954.
- UDP-alpha-D-galactose <=> UDP-alpha-D-galactofuranose (R00505, EC 5.4.99.9). Catalysed by UDP-galactopyranose mutase: EUBREC_2761.
- Hexadecanoic acid <=> Palmitoyl-CoA. ATP + Hexadecanoic acid + CoA <=> AMP + Palmitoyl-CoA + Diphosphate (R01280, EC 6.2.1.3). Catalysed by long-chain-fatty-acid---CoA ligase: EUBREC_1029.
- D-Ribose 5-phosphate <=> 5-Phospho-alpha-D-ribose 1-diphosphate. ATP + D-Ribose 5-phosphate <=> AMP + 5-Phospho-alpha-D-ribose 1-diphosphate (R01049, EC 2.7.6.1). Catalysed by ribose-phosphate pyrophosphokinase: EUBREC_0447.
- D-Ribose 5-phosphate + D-Glyceraldehyde 3-phosphate + L-Glutamine <=> Pyridoxal phosphate. D-Ribose 5-phosphate + D-Glyceraldehyde 3-phosphate + L-Glutamine <=> Pyridoxal phosphate + L-Glutamate + 3 H2O + Orthophosphate (R10089, EC 4.3.3.6). Catalysed by pyridoxal 5'-phosphate synthase pdxS subunit: EUBREC_2951; pyridoxal 5'-phosphate synthase pdxT subunit: EUBREC_2952.
- Malonyl-[acyl-carrier protein] + Hexadecanoyl-[acp] <=> 3-Oxostearoyl-[acp]. Hexadecanoyl-[acp] + Malonyl-[acyl-carrier protein] <=> 3-Oxostearoyl-[acp] + Acyl-carrier protein + CO2 (R07762, EC 2.3.1.179). Catalysed by 3-oxoacyl-[acyl-carrier-protein] synthase II: EUBREC_3144.
- 3-Oxostearoyl-[acp] <=> (3R)-3-Hydroxyoctadecanoyl-[acyl-carrier protein]. 3-Oxostearoyl-[acp] + NADPH + H+ <=> (3R)-3-Hydroxyoctadecanoyl-[acyl-carrier protein] + NADP+ (R07763, EC 1.1.1.100). Catalysed by 3-oxoacyl-[acyl-carrier protein] reductase: EUBREC_2962, EUBREC_3145.
- (3R)-3-Hydroxyoctadecanoyl-[acyl-carrier protein] <=> (2E)-Octadecenoyl-[acp]. (3R)-3-Hydroxyoctadecanoyl-[acyl-carrier protein] <=> (2E)-Octadecenoyl-[acp] + H2O (R07764, EC 2.3.1.-, 4.2.1.-). Catalysed by 3-hydroxyacyl-[acyl-carrier-protein] dehydratase: EUBREC_3142.
- (2E)-Octadecenoyl-[acp] <=> Octadecanoyl-[acyl-carrier protein]. (2E)-Octadecenoyl-[acp] + NADH + H+ <=> Octadecanoyl-[acyl-carrier protein] + NAD+ (R07765, EC 1.3.1.9). Catalysed by enoyl-[acyl-carrier protein] reductase II: EUBREC_3147.
- CoA <=> Acyl-carrier protein. CoA + Apo-[acyl-carrier protein] <=> Adenosine 3',5'-bisphosphate + Acyl-carrier protein (R01625, EC 2.7.8.-). Catalysed by 4'-phosphopantetheinyl transferase: EUBREC_2830.
- Acetoacetyl-CoA <=> (S)-3-Hydroxybutanoyl-CoA. (S)-3-Hydroxybutanoyl-CoA + NADP+ <=> Acetoacetyl-CoA + NADPH + H+ (R01976, EC 1.1.1.157). Catalysed by 3-hydroxybutyryl-CoA dehydrogenase: EUBREC_0734.
- Propanoyl-CoA <=> Propanoyl phosphate. Propanoyl-CoA + Orthophosphate <=> Propanoyl phosphate + CoA (R00921, EC 2.3.1.8). Catalysed by phosphate acetyltransferase: EUBREC_1443.
- L-Glutamate <=> L-Glutamine. L-Glutamine + H2O <=> L-Glutamate + Ammonia (R00256, EC 6.3.5.5). Catalysed by carbamoyl-phosphate synthase large subunit: EUBREC_0732; carbamoyl-phosphate synthase small subunit: EUBREC_0731.
- L-Glutamate <=> D-Glutamate (R00260, EC 5.1.1.3). Catalysed by glutamate racemase: EUBREC_0684.
- 2-Oxoglutarate <=> L-Glutamate. 2 L-Glutamate + NADP+ <=> L-Glutamine + 2-Oxoglutarate + NADPH + H+ (R00114, EC 1.4.1.13). Catalysed by glutamate synthase (NADPH) large chain: EUBREC_2274; glutamate synthase (NADPH) small chain: EUBREC_1829, EUBREC_2273.
- (4R)-4-Hydroxy-2-oxoglutarate <=> L-erythro-4-Hydroxyglutamate. L-erythro-4-Hydroxyglutamate + 2-Oxoglutarate <=> (4R)-4-Hydroxy-2-oxoglutarate + L-Glutamate (R05052, EC 2.6.1.1). Catalysed by aspartate aminotransferase: EUBREC_0560.
- Pyridoxine <=> Pyridoxine phosphate. ATP + Pyridoxine <=> ADP + Pyridoxine phosphate (R01909, EC 2.7.1.35). Catalysed by pyridoxine kinase: EUBREC_0323.
- Glycine <=> L-Threonine. L-Threonine <=> Glycine + Acetaldehyde (R00751, EC 4.1.2.48). Catalysed by threonine aldolase: EUBREC_2364.
- Ammonia <=> Hydroxylamine. Ammonia + NAD+ + H2O <=> Hydroxylamine + NADH + H+ (R00143, EC 1.7.99.1). Catalysed by hydroxylamine reductase: EUBREC_3339.
- Ammonia <=> Carbamoyl phosphate. ATP + Ammonia + HCO3- <=> ADP + Carbamoyl phosphate + H2O (R00150, EC 2.7.2.2). Catalysed by carbamate kinase: EUBREC_2604.
- Acetyl phosphate <=> Acetate. Acetyl phosphate + H2O <=> Acetate + Orthophosphate (R00317, EC 3.6.1.7). Catalysed by acylphosphatase: EUBREC_0200.
- Pyruvate <=> Acetyl-CoA. Acetyl-CoA + Formate <=> CoA + Pyruvate (R00212, EC 2.3.1.54). Catalysed by formate C-acetyltransferase: EUBREC_0469.
- Pyruvate <=> (S)-Lactate. (S)-Lactate + NAD+ <=> Pyruvate + NADH + H+ (R00703, EC 1.1.1.27). Catalysed by L-lactate dehydrogenase: EUBREC_2331.
- Pyruvate <=> L-Cysteine. L-Cysteine + H2O <=> Hydrogen sulfide + Pyruvate + Ammonia (R00782, EC 4.4.1.13). Catalysed by cysteine-S-conjugate beta-lyase: EUBREC_2329.
- L-Cystine <=> Thiocysteine. L-Cystine + H2O <=> Pyruvate + Ammonia + Thiocysteine (R02408, EC 4.4.1.13). Catalysed by cysteine-S-conjugate beta-lyase: EUBREC_2329.
- L-Cysteate <=> 3-Sulfopyruvate. L-Cysteate + 2-Oxoglutarate <=> 3-Sulfopyruvate + L-Glutamate (R02433, EC 2.6.1.1). Catalysed by aspartate aminotransferase: EUBREC_0560.
- D-Alanine <=> D-Alanyl-D-alanine. ATP + 2 D-Alanine <=> ADP + Orthophosphate + D-Alanyl-D-alanine (R01150, EC 6.3.2.4). Catalysed by D-alanine-D-alanine ligase: EUBREC_2678, EUBREC_2937.
- 3-Sulfinylpyruvate <=> 3-Sulfino-L-alanine. 3-Sulfino-L-alanine + 2-Oxoglutarate <=> 3-Sulfinylpyruvate + L-Glutamate (R02619, EC 2.6.1.1). Catalysed by aspartate aminotransferase: EUBREC_0560.
- L-Cysteine + [Enzyme]-cysteine <=> [Enzyme]-S-sulfanylcysteine. [Enzyme]-cysteine + L-Cysteine <=> [Enzyme]-S-sulfanylcysteine + L-Alanine (R07460, EC 2.8.1.7). Catalysed by cysteine desulfurase: EUBREC_0308, EUBREC_1901.
- Mercaptopyruvate <=> L-Cysteine. L-Cysteine + 2-Oxoglutarate <=> Mercaptopyruvate + Glutamate (R00896, EC 2.6.1.1). Catalysed by aspartate aminotransferase: EUBREC_0560.
- Phosphoenolpyruvate <=> Pyruvate. Nucleoside triphosphate + Pyruvate <=> NDP + Phosphoenolpyruvate (R02320, EC 2.7.1.40). Catalysed by pyruvate kinase: EUBREC_3176.
- Oxaloacetate <=> L-Aspartate. L-Aspartate + H2O + Oxygen <=> Oxaloacetate + Ammonia + Hydrogen peroxide (R00357, EC 1.4.3.16). Catalysed by L-aspartate oxidase: EUBREC_1034.
- Oxaloacetate <=> Pyruvate. Oxaloacetate + 2 Sodium cation <=> Pyruvate + CO2 + 2 Sodium cation (R12212, EC 7.2.4.2). Catalysed by oxaloacetate decarboxylase (Na+ extruding) subunit alpha: EUBREC_1630; carboxybiotin decarboxylase: EUBREC_1629.
- L-Threonine O-3-phosphate <=> D-1-Aminopropan-2-ol O-phosphate. L-Threonine O-3-phosphate <=> D-1-Aminopropan-2-ol O-phosphate + CO2 (R06530, EC 4.1.1.81). Catalysed by threonine-phosphate decarboxylase: EUBREC_1827, EUBREC_1919.
- 2-Methylpropanoyl-CoA <=> 2-Methylprop-2-enoyl-CoA. 2-Methylpropanoyl-CoA + Acceptor <=> 2-Methylprop-2-enoyl-CoA + Reduced acceptor (R02661, EC 1.3.8.1). Catalysed by butyryl-CoA dehydrogenase: EUBREC_0735.
- (S)-3-Hydroxyisobutyrate <=> (S)-Methylmalonate semialdehyde. (S)-3-Hydroxyisobutyrate + NAD+ <=> (S)-Methylmalonate semialdehyde + NADH + H+ (R05066, EC 1.1.1.31). Catalysed by 3-hydroxyisobutyrate dehydrogenase: EUBREC_2595.
- Mandelonitrile <=> Prunasin. Prunasin + H2O <=> Mandelonitrile + D-Glucose (R02558, EC 3.2.1.21). Catalysed by beta-glucosidase: EUBREC_1044, EUBREC_2820, EUBREC_2879.
- Prunasin <=> Amygdalin. Prunasin + D-Glucose <=> Amygdalin + H2O (R02985, EC 3.2.1.21). Catalysed by beta-glucosidase: EUBREC_1044, EUBREC_2820, EUBREC_2879.
- Quercetin <=> Isoquercitrin. Isoquercitrin + H2O <=> Quercetin + beta-D-Glucose (R13065, EC 3.2.1.21). Catalysed by beta-glucosidase: EUBREC_1044, EUBREC_2820, EUBREC_2879.
- Glycerone phosphate <=> Methylglyoxal. Glycerone phosphate <=> Methylglyoxal + Orthophosphate (R01016, EC 4.2.3.3). Catalysed by methylglyoxal synthase: EUBREC_1738.
- D-Fructose 6-phosphate <=> D-Fructose 1,6-bisphosphate. Diphosphate + D-Fructose 6-phosphate <=> Orthophosphate + D-Fructose 1,6-bisphosphate (R00764, EC 2.7.1.90). Catalysed by ATP-dependent phosphofructokinase / diphosphate-dependent phosphofructokinase: EUBREC_0327, EUBREC_2314.
- GTP <=> Guanosine 3'-diphosphate 5'-triphosphate. ATP + GTP <=> AMP + Guanosine 3'-diphosphate 5'-triphosphate (R00429, EC 2.7.6.5). Catalysed by GTP diphosphokinase / guanosine-3',5'-bis(diphosphate) 3'-diphosphatase: EUBREC_2931; GTP pyrophosphokinase: EUBREC_1062, EUBREC_2563.
- Guanosine 3',5'-bis(diphosphate) <=> GDP. Guanosine 3',5'-bis(diphosphate) + H2O <=> GDP + Diphosphate (R00336, EC 3.1.7.2). Catalysed by GTP diphosphokinase / guanosine-3',5'-bis(diphosphate) 3'-diphosphatase: EUBREC_2931.
- GDP <=> GTP. GTP + Pyruvate <=> GDP + Phosphoenolpyruvate (R00430, EC 2.7.1.40). Catalysed by pyruvate kinase: EUBREC_3176.
- GTP <=> 3',5'-Cyclic GMP. GTP <=> 3',5'-Cyclic GMP + Diphosphate (R00434, EC 4.6.1.1). Catalysed by adenylate cyclase: EUBREC_0985.
- Guanine <=> GMP. GMP + Diphosphate <=> Guanine + 5-Phospho-alpha-D-ribose 1-diphosphate (R01229, EC 2.4.2.22, 2.4.2.8). Catalysed by hypoxanthine phosphoribosyltransferase: EUBREC_0534; xanthine phosphoribosyltransferase: EUBREC_1763.
- Xanthine <=> Xanthosine 5'-phosphate. Xanthosine 5'-phosphate + Diphosphate <=> Xanthine + 5-Phospho-alpha-D-ribose 1-diphosphate (R02142, EC 2.4.2.22, 2.4.2.8). Catalysed by hypoxanthine phosphoribosyltransferase: EUBREC_0534; xanthine phosphoribosyltransferase: EUBREC_1763.
- Xanthosine <=> Xanthine. Xanthosine + Orthophosphate <=> Xanthine + alpha-D-Ribose 1-phosphate (R02297, EC 2.4.2.1). Catalysed by purine-nucleoside phosphorylase: EUBREC_0297.
- dGTP <=> dGMP. dGTP + H2O <=> dGMP + Diphosphate (R01855, EC 3.6.1.-). Catalysed by XTP/dITP diphosphohydrolase: EUBREC_0912.
- dGTP <=> Deoxyguanosine. dGTP + H2O <=> Deoxyguanosine + Triphosphate (R01856, EC 3.1.5.1). Catalysed by dGTPase: EUBREC_2360.
- Deoxyguanosine <=> Guanine. Deoxyguanosine + Orthophosphate <=> Guanine + 2-Deoxy-D-ribose 1-phosphate (R01969, EC 2.4.2.1). Catalysed by purine-nucleoside phosphorylase: EUBREC_0297.
- GTP <=> dGTP. GTP + Formate <=> dGTP + CO2 + H2O (R11633, EC 1.1.98.6). Catalysed by ribonucleoside-triphosphate reductase (formate): EUBREC_2400.
- Dihydrofolate <=> Folate. Dihydrofolate + NAD+ <=> Folate + NADH + H+ (R02235, EC 1.5.1.3). Catalysed by dihydrofolate reductase: EUBREC_1249.
- Folate <=> Tetrahydrofolate. Tetrahydrofolate + 2 NAD+ <=> Folate + 2 NADH + 2 H+ (R00937, EC 1.5.1.3). Catalysed by dihydrofolate reductase: EUBREC_1249.
- Folinic acid <=> 5,10-Methenyltetrahydrofolate. ATP + Folinic acid + H+ <=> ADP + Orthophosphate + 5,10-Methenyltetrahydrofolate (R02301, EC 6.3.3.2). Catalysed by 5-formyltetrahydrofolate cyclo-ligase: EUBREC_1650.
- Tetrahydrofolate <=> 10-Formyltetrahydrofolate. L-Methionyl-tRNA + 10-Formyltetrahydrofolate <=> Tetrahydrofolate + N-Formylmethionyl-tRNA (R03940, EC 2.1.2.9). Catalysed by methionyl-tRNA formyltransferase: EUBREC_2345.
- Tetrahydrofolate <=> 5,10-Methenyltetrahydrofolate. 5'-Phosphoribosylglycinamide + 5,10-Methenyltetrahydrofolate + H2O <=> 5'-Phosphoribosyl-N-formylglycinamide + Tetrahydrofolate (R04326, EC 2.1.2.2). Catalysed by phosphoribosylglycinamide formyltransferase 1: EUBREC_1126.
- Folate <=> Tetrahydrofolate. Tetrahydrofolate + 2 NADP+ <=> Folate + 2 NADPH + 2 H+ (R00940, EC 1.5.1.3). Catalysed by dihydrofolate reductase: EUBREC_1249.
- Dihydrofolate <=> Folate. Dihydrofolate + NADP+ <=> Folate + NADPH + H+ (R02236, EC 1.5.1.3). Catalysed by dihydrofolate reductase: EUBREC_1249.
- L-Methionine <=> Methanethiol. O-Acetyl-L-homoserine + Methanethiol <=> L-Methionine + Acetate (R00651, EC 2.5.1.49). Catalysed by O-acetylhomoserine (thiol)-lyase: EUBREC_0894, EUBREC_0906, EUBREC_1442.
- Thiosulfate <=> Sulfite. Thiosulfate + Cyanide ion <=> Sulfite + Thiocyanate (R01931, EC 2.8.1.1). Catalysed by thiosulfate sulfurtransferase: EUBREC_0908; thiosulfate sulfurtransferase: EUBREC_1220.
- Adenosine <=> Adenine. Adenosine + Orthophosphate <=> Adenine + alpha-D-Ribose 1-phosphate (R01561, EC 2.4.2.1). Catalysed by purine-nucleoside phosphorylase: EUBREC_0297; purine-nucleoside/S-methyl-5'-thioadenosine phosphorylase / adenosine deaminase: EUBREC_2291.
- AMP <=> Adenine. AMP + Diphosphate <=> Adenine + 5-Phospho-alpha-D-ribose 1-diphosphate (R00190, EC 2.4.2.7). Catalysed by adenine phosphoribosyltransferase: EUBREC_2433.
- ATP <=> 3',5'-Cyclic AMP. ATP <=> 3',5'-Cyclic AMP + Diphosphate (R00089, EC 4.6.1.1). Catalysed by adenylate cyclase: EUBREC_0985.
- dATP <=> dADP. dATP + Pyruvate <=> dADP + Phosphoenolpyruvate (R01138, EC 2.7.1.40). Catalysed by pyruvate kinase: EUBREC_3176.
- dADP <=> dAMP. ATP + dAMP <=> ADP + dADP (R01547, EC 2.7.4.3). Catalysed by adenylate kinase: EUBREC_0438.
- Deoxyadenosine <=> Deoxyinosine. Deoxyadenosine + H2O <=> Deoxyinosine + Ammonia (R02556, EC 3.5.4.4). Catalysed by adenosine deaminase: EUBREC_0295.
- Deoxyadenosine <=> Adenine. Deoxyadenosine + Orthophosphate <=> Adenine + 2-Deoxy-D-ribose 1-phosphate (R02557, EC 2.4.2.1). Catalysed by purine-nucleoside phosphorylase: EUBREC_0297.
- ATP <=> dATP. ATP + Formate <=> dATP + CO2 + H2O (R11634, EC 1.1.98.6). Catalysed by ribonucleoside-triphosphate reductase (formate): EUBREC_2400.
- Sulfite <=> Hydrogen sulfide. Sulfite + 3 NADH + 3 H+ <=> Hydrogen sulfide + 3 NAD+ + 3 H2O (R10146). Catalysed by anaerobic sulfite reductase subunit C: EUBREC_0895.
- Cob(I)yrinate a,c diamide <=> Adenosyl cobyrinate a,c diamide. Cob(I)yrinate a,c diamide + ATP <=> Adenosyl cobyrinate a,c diamide + Triphosphate (R05220, EC 2.5.1.17). Catalysed by cob(I)alamin adenosyltransferase: EUBREC_2536.
- 1-(5'-Phosphoribosyl)-5-amino-4-imidazolecarboxamide <=> 5-Amino-4-imidazolecarboxyamide. 1-(5'-Phosphoribosyl)-5-amino-4-imidazolecarboxamide + Diphosphate <=> 5-Amino-4-imidazolecarboxyamide + 5-Phospho-alpha-D-ribose 1-diphosphate (R04378, EC 2.4.2.7). Catalysed by adenine phosphoribosyltransferase: EUBREC_2433.
- Hypoxanthine <=> Deoxyinosine. Deoxyinosine + Orthophosphate <=> Hypoxanthine + 2-Deoxy-D-ribose 1-phosphate (R02748, EC 2.4.2.1). Catalysed by purine-nucleoside phosphorylase: EUBREC_0297.
- IMP <=> Hypoxanthine. IMP + Diphosphate <=> Hypoxanthine + 5-Phospho-alpha-D-ribose 1-diphosphate (R01132, EC 2.4.2.8). Catalysed by hypoxanthine phosphoribosyltransferase: EUBREC_0534.
- Dimethylallyl diphosphate <=> tRNA containing 6-isopentenyladenosine. Dimethylallyl diphosphate + tRNA adenine <=> Diphosphate + tRNA containing 6-isopentenyladenosine (R01122, EC 2.5.1.75). Catalysed by tRNA dimethylallyltransferase: EUBREC_1748.
- 3-Methyl-2-oxobutanoic acid <=> L-Valine. L-Valine + Pyruvate <=> 3-Methyl-2-oxobutanoic acid + L-Alanine (R01215, EC 2.6.1.66). Catalysed by alanine-synthesizing transaminase: EUBREC_1366.
- 2-Oxobutanoate <=> Propanoyl-CoA. 2-Oxobutanoate + CoA <=> Propanoyl-CoA + Formate (R06987, EC 2.3.1.54). Catalysed by formate C-acetyltransferase: EUBREC_0469.
- D-Fructose <=> D-Fructose 6-phosphate. ATP + D-Fructose <=> ADP + D-Fructose 6-phosphate (R00760, EC 2.7.1.4). Catalysed by fructokinase: EUBREC_0258, EUBREC_1413.
- D-Fructose 1-phosphate <=> Glycerone phosphate. D-Fructose 1-phosphate <=> Glycerone phosphate + D-Glyceraldehyde (R02568, EC 4.1.2.13). Catalysed by fructose-bisphosphate aldolase, class II: EUBREC_0700.
- D-Fructose 1-phosphate <=> D-Fructose 1,6-bisphosphate. ATP + D-Fructose 1-phosphate <=> ADP + D-Fructose 1,6-bisphosphate (R13203, EC 2.7.1.56). Catalysed by 1-phosphofructokinase: EUBREC_0018.
- D-Fructose <=> D-Fructose 1-phosphate. Protein N(pi)-phospho-L-histidine + D-Fructose <=> Protein histidine + D-Fructose 1-phosphate (R03232, EC 2.7.1.202). Catalysed by fructose PTS system EIIBC or EIIC component: EUBREC_0019.
- alpha-D-Glucose <=> beta-D-Glucose (R01602, EC 5.1.3.3). Catalysed by aldose 1-epimerase: EUBREC_0351.
- beta-D-Glucose <=> beta-D-Glucose 6-phosphate. ATP + beta-D-Glucose <=> ADP + beta-D-Glucose 6-phosphate (R01600, EC 2.7.1.2). Catalysed by glucokinase: EUBREC_2932.
- alpha-D-Glucose <=> Dextrin. Dextrin + H2O <=> D-Glucose + Dextrin (R01791, EC 3.2.1.10). Catalysed by oligo-1,6-glucosidase: EUBREC_0891.
- alpha-D-Glucose 6-phosphate <=> alpha-D-Glucose. Protein N(pi)-phospho-L-histidine + D-Glucose <=> Protein histidine + alpha-D-Glucose 6-phosphate (R02738, EC 2.7.1.199). Catalysed by glucose PTS system EIICBA or EIICB component: EUBREC_1425.
- CTP <=> CMP. CTP + H2O <=> CMP + Diphosphate (R00515, EC 3.6.1.-). Catalysed by nucleoside triphosphate pyrophosphatase: EUBREC_3290.
- Cytidine <=> Uridine. Cytidine + H2O <=> Uridine + Ammonia (R01878, EC 3.5.4.5). Catalysed by cytidine deaminase: EUBREC_0294.
- CMP <=> Cytidine. ATP + Cytidine <=> ADP + CMP (R00513, EC 2.7.1.48). Catalysed by uridine kinase: EUBREC_2356.
- CMP <=> Cytidine. UTP + Cytidine <=> UDP + CMP (R00516). Catalysed by uridine kinase: EUBREC_2356.
- CMP <=> Cytidine. GTP + Cytidine <=> GDP + CMP (R00517, EC 2.7.1.48). Catalysed by uridine kinase: EUBREC_2356.
- CMP <=> Cytidine. dATP + Cytidine <=> dADP + CMP (R01548). Catalysed by uridine kinase: EUBREC_2356.
- CMP <=> Cytidine. dGTP + Cytidine <=> dGDP + CMP (R02091). Catalysed by uridine kinase: EUBREC_2356.
- CMP <=> Cytidine. dCTP + Cytidine <=> dCDP + CMP (R02371). Catalysed by uridine kinase: EUBREC_2356.
- CMP <=> Cytidine. dUTP + Cytidine <=> dUDP + CMP (R02372). Catalysed by uridine kinase: EUBREC_2356.
- CDP <=> CMP. ATP + CMP <=> ADP + CDP (R00512, EC 2.7.4.25). Catalysed by CMP/dCMP kinase: EUBREC_1636, EUBREC_1730.
- dUMP <=> dCMP. dCMP + H2O <=> dUMP + Ammonia (R01663, EC 3.5.4.12). Catalysed by dCMP deaminase: EUBREC_0115.
- dUTP <=> UTP. UTP + Formate <=> dUTP + CO2 + H2O (R11635, EC 1.1.98.6). Catalysed by ribonucleoside-triphosphate reductase (formate): EUBREC_2400.
- CTP <=> dCTP. CTP + Formate <=> dCTP + CO2 + H2O (R11636, EC 1.1.98.6). Catalysed by ribonucleoside-triphosphate reductase (formate): EUBREC_2400.
- Glutaconyl-1-CoA <=> Crotonoyl-CoA. Glutaconyl-1-CoA <=> Crotonoyl-CoA + CO2 (R03028, EC 1.3.8.6, 7.2.4.5). Catalysed by carboxybiotin decarboxylase: EUBREC_1629.
- L-Serine <=> 5,10-Methylenetetrahydromethanopterin. L-Serine + 5,6,7,8-Tetrahydromethanopterin <=> 5,10-Methylenetetrahydromethanopterin + Glycine + H2O (R09099, EC 2.1.2.1). Catalysed by glycine hydroxymethyltransferase: EUBREC_1119.
- Chitobiose <=> N-Acetyl-alpha-D-glucosamine 1-phosphate. Chitobiose + Orthophosphate <=> N-Acetyl-D-glucosamine + N-Acetyl-alpha-D-glucosamine 1-phosphate (R09942, EC 2.4.1.280). Catalysed by N,N'-diacetylchitobiose phosphorylase: EUBREC_2817.
- Hydroxyproline <=> L-1-Pyrroline-3-hydroxy-5-carboxylate. Hydroxyproline + NAD+ <=> L-1-Pyrroline-3-hydroxy-5-carboxylate + NADH + H+ (R03291, EC 1.5.1.2). Catalysed by pyrroline-5-carboxylate reductase: EUBREC_1178.
- Hydroxyproline <=> L-1-Pyrroline-3-hydroxy-5-carboxylate. Hydroxyproline + NADP+ <=> L-1-Pyrroline-3-hydroxy-5-carboxylate + NADPH + H+ (R03293, EC 1.5.1.2). Catalysed by pyrroline-5-carboxylate reductase: EUBREC_1178.
- alpha-D-Ribose 1-phosphate <=> D-Ribose 5-phosphate (R01057, EC 5.4.2.2, 5.4.2.7). Catalysed by phosphoglucomutase: EUBREC_2615; phosphopentomutase: EUBREC_0296.
- UMP <=> UTP. UTP + H2O <=> UMP + Diphosphate (R00662, EC 3.6.1.-). Catalysed by nucleoside triphosphate pyrophosphatase: EUBREC_3290.
- UMP <=> Uracil. UMP + Diphosphate <=> Uracil + 5-Phospho-alpha-D-ribose 1-diphosphate (R00966, EC 2.4.2.9). Catalysed by uracil phosphoribosyltransferase: EUBREC_0114.
- UMP <=> Uridine. UTP + Uridine <=> UDP + UMP (R00967). Catalysed by uridine kinase: EUBREC_2356.
- UMP <=> Uridine. GTP + Uridine <=> GDP + UMP (R00968, EC 2.7.1.48). Catalysed by uridine kinase: EUBREC_2356.
- UMP <=> Uridine. ITP + Uridine <=> IDP + UMP (R00970). Catalysed by uridine kinase: EUBREC_2356.
- UMP <=> Uridine. dGTP + Uridine <=> dGDP + UMP (R01880). Catalysed by uridine kinase: EUBREC_2356.
- UMP <=> Uridine. dTTP + Uridine <=> dTDP + UMP (R02097). Catalysed by uridine kinase: EUBREC_2356.
- UMP <=> Uridine. dCTP + Uridine <=> dCDP + UMP (R02327). Catalysed by uridine kinase: EUBREC_2356.
- UMP <=> Uridine. dUTP + Uridine <=> dUDP + UMP (R02332). Catalysed by uridine kinase: EUBREC_2356.
- Thiamin diphosphate <=> Thiamin monophosphate. Thiamin diphosphate + H2O <=> Thiamin monophosphate + Orthophosphate (R00615, EC 3.6.1.-). Catalysed by ribosome biogenesis GTPase / thiamine phosphate phosphatase: EUBREC_2338.
- Thiamin diphosphate <=> Thiamin triphosphate. Thiamin diphosphate + ADP <=> Thiamin triphosphate + AMP (R11319, EC 2.7.4.3). Catalysed by adenylate kinase: EUBREC_0438.
- Carboxynorspermidine <=> Norspermidine. Carboxynorspermidine <=> Norspermidine + CO2 (R09082, EC 4.1.1.96). Catalysed by carboxynorspermidine decarboxylase: EUBREC_3342.
- meso-2,6-Diaminoheptanedioate <=> UDP-N-acetylmuramoyl-L-alanyl-gamma-D-glutamyl-meso-2,6-diaminopimelate. ATP + UDP-N-acetylmuramoyl-L-alanyl-D-glutamate + meso-2,6-Diaminoheptanedioate <=> ADP + Orthophosphate + UDP-N-acetylmuramoyl-L-alanyl-gamma-D-glutamyl-meso-2,6-diaminopimelate (R02788, EC 6.3.2.13). Catalysed by UDP-N-acetylmuramoyl-L-alanyl-D-glutamate--2,6-diaminopimelate ligase: EUBREC_1478.
- UDP-N-acetylmuramoyl-L-alanyl-gamma-D-glutamyl-meso-2,6-diaminopimelate <=> UDP-N-acetylmuramoyl-L-alanyl-D-glutamyl-6-carboxy-L-lysyl-D-alanyl-D-alanine. ATP + UDP-N-acetylmuramoyl-L-alanyl-gamma-D-glutamyl-meso-2,6-diaminopimelate + D-Alanyl-D-alanine <=> ADP + Orthophosphate + UDP-N-acetylmuramoyl-L-alanyl-D-glutamyl-6-carboxy-L-lysyl-D-alanyl-D-alanine (R04617, EC 6.3.2.10). Catalysed by UDP-N-acetylmuramoyl-tripeptide--D-alanyl-D-alanine ligase: EUBREC_2936.
- UDP-N-acetylmuramoyl-L-alanyl-D-glutamyl-6-carboxy-L-lysyl-D-alanyl-D-alanine <=> Undecaprenyl-diphospho-N-acetylmuramoyl-L-alanyl-D-glutamyl-meso-2,6-diaminopimeloyl-D-alanyl-D-alanine. UDP-N-acetylmuramoyl-L-alanyl-D-glutamyl-6-carboxy-L-lysyl-D-alanyl-D-alanine + di-trans,poly-cis-Undecaprenyl phosphate <=> UMP + Undecaprenyl-diphospho-N-acetylmuramoyl-L-alanyl-D-glutamyl-meso-2,6-diaminopimeloyl-D-alanyl-D-alanine (R05630, EC 2.7.8.13). Catalysed by phospho-N-acetylmuramoyl-pentapeptide-transferase: EUBREC_1319.
- Undecaprenyl-diphospho-N-acetylmuramoyl-L-alanyl-D-glutamyl-meso-2,6-diaminopimeloyl-D-alanyl-D-alanine <=> Undecaprenyl-diphospho-N-acetylmuramoyl-(N-acetylglucosamine)-L-alanyl-D-glutamyl-meso-2,6-diaminopimeloyl-D-alanyl-D-alanine. Undecaprenyl-diphospho-N-acetylmuramoyl-L-alanyl-D-glutamyl-meso-2,6-diaminopimeloyl-D-alanyl-D-alanine + UDP-N-acetyl-alpha-D-glucosamine <=> Undecaprenyl-diphospho-N-acetylmuramoyl-(N-acetylglucosamine)-L-alanyl-D-glutamyl-meso-2,6-diaminopimeloyl-D-alanyl-D-alanine + UDP (R05032, EC 2.4.1.227). Catalysed by UDP-N-acetylglucosamine--N-acetylmuramyl-(pentapeptide) pyrophosphoryl-undecaprenol N-acetylglucosamine transferase: EUBREC_0054.
- Sucrose <=> D-Glucose + D-Fructose. Sucrose + H2O <=> D-Fructose + D-Glucose (R00801, EC 3.2.1.10, 3.2.1.20, 3.2.1.26). Catalysed by oligo-1,6-glucosidase: EUBREC_0891; alpha-glucosidase: EUBREC_0500, EUBREC_3678; beta-fructofuranosidase: EUBREC_0257, EUBREC_0282.
- Sucrose <=> D-Glucose 1-phosphate. Sucrose + Orthophosphate <=> D-Fructose + D-Glucose 1-phosphate (R00803, EC 2.4.1.7). Catalysed by sucrose phosphorylase: EUBREC_0490.
- Cellobiose <=> D-Glucose. Cellobiose + H2O <=> 2 D-Glucose (R00306, EC 3.2.1.21). Catalysed by beta-glucosidase: EUBREC_1044, EUBREC_2820, EUBREC_2879.
- Cellobiose <=> D-Glucose 1-phosphate. Cellobiose + Orthophosphate <=> D-Glucose 1-phosphate + D-Glucose (R00952, EC 2.4.1.20). Catalysed by cellobiose phosphorylase: EUBREC_1072, EUBREC_2816.
- Cellulose <=> Cellodextrin. Cellulose + H2O <=> Cellulose + Cellodextrin (R11307, EC 3.2.1.4). Catalysed by endoglucanase: EUBREC_0616.
- Cellodextrin <=> Cellobiose. Cellodextrin + (n-2) H2O <=> (n-2) D-Glucose + Cellobiose (R02887, EC 3.2.1.21). Catalysed by beta-glucosidase: EUBREC_1044, EUBREC_2820, EUBREC_2879.
- Cellodextrin <=> Cellobiose (R11308, EC 3.2.1.4). Catalysed by endoglucanase: EUBREC_0616.
- beta-D-Glucoside <=> D-Glucose. beta-D-Glucoside + H2O <=> D-Glucose + ROH (R03527, EC 3.2.1.21). Catalysed by beta-glucosidase: EUBREC_1044, EUBREC_2820, EUBREC_2879.
- Nicotinate D-ribonucleotide <=> Nicotinate. Nicotinate D-ribonucleotide + Diphosphate + ADP + Orthophosphate <=> Nicotinate + 5-Phospho-alpha-D-ribose 1-diphosphate + ATP + H2O + H+ (R01724, EC 6.3.4.21). Catalysed by nicotinate phosphoribosyltransferase: EUBREC_1519, EUBREC_2406.
- Nicotinate <=> Nicotinamide. Nicotinamide + H2O <=> Nicotinate + Ammonia (R01268, EC 3.5.1.19). Catalysed by nicotinamidase/pyrazinamidase: EUBREC_2407.
- Nicotinate D-ribonucleotide <=> Deamino-NAD+. Deamino-NAD+ + H2O <=> AMP + Nicotinate D-ribonucleotide (R03004, EC 3.6.1.22). Catalysed by NAD+ diphosphatase: EUBREC_0306.
- Nicotinate D-ribonucleoside <=> Nicotinate. Nicotinate D-ribonucleoside + Orthophosphate <=> Nicotinate + alpha-D-Ribose 1-phosphate + H+ (R02295, EC 2.4.2.1). Catalysed by purine-nucleoside phosphorylase: EUBREC_0297.
- NAD+ <=> NADP+. ATP + NAD+ <=> ADP + NADP+ (R00104, EC 2.7.1.23). Catalysed by NAD+ kinase: EUBREC_2207.
- NAD+ <=> Nicotinamide. NAD+ + Histone N6-acetyl-L-lysine + H2O <=> Nicotinamide + Histone-L-lysine + O-Acetyl-ADP-ribose + H+ (R10633, EC 2.3.1.286). Catalysed by NAD-dependent protein deacetylase/lipoamidase: EUBREC_3268.

This pathway is Metabolic pathways - Agathobacter rectalis ATCC 33656.
KEGG pathway ere01100
